One subsystem of core_model_RS (Subasree514/Flux_Simulations), a genome-scale metabolic model of an organism or community that the file does not name: 6 reactions.

1. NO2 formation,Apoplastic
   Nitrate + H+ + NADPH -> H2O + NADP+ + Nitrite  (extracellular)

2. NO formation from NO2,Apoplastic
   3 H+ + NADPH + 2 Nitrite -> 2 H2O + NADP+ + 2 Nitric oxide  (extracellular)

3. NO2 formation,Nucleus, EC 1.7.1.1
   H+ + Nitrate + NADH -> H2O + Nitrite + NAD+  (nucleus)

4. NO2 formation,Vacuolar, EC 1.7.1.1
   Nitrate + H+ + NADH -> H2O + Nitrite + NAD+  (vacuole)

5. NO synthesis from Arginine,Chloroplastic, EC 1.14.13.39
   2 L-Arginine + 3 NADPH + 4 OXYGEN-MOLECULE + H+ -> 2 L-CITRULLINE + 3 NADP + 4 H2O + 2 Nitric oxide  (plastid)

6. Anaerobic nitrite reductase,Cytoplasmic, EC 1.7.2.-
   Nitrite + 2 H+ + ferrohemoglobin -> H2O + ferrihemoglobin + Nitric Oxide  (cytoplasm)

Subsystem: N2 metabolism